One subsystem of GCF_916862475 (apachecolab/GEM-Generation-Pipeline), a genome-scale metabolic model of an organism or community that the file does not name: 14 reactions and 16 genes.
The model file names no subsystems; reactions are grouped by the subsystem or pathway that their identifiers have in BiGG, VMH, KEGG or MetaCyc, so a group may be only a fragment of its pathway.

reaction | equation | compartment | EC | gene rule | PMID
Alkaline phosphatase  Dihydroneopterin | 2-Amino-4-hydroxy-6-(erythro-1,2,3-trihydroxypropyl)dihydropteridine triphosphate + 3 H2O => Dihydroneopterin + 2 H+ + 3 Phosphate | cytosol | 3.1.3.1 | WP_228941143.1 | -
Folate reductase | Folate + Nicotinamide adenine dinucleotide phosphate - reduced + H+ => 7,8-Dihydrofolate + Nicotinamide adenine dinucleotide phosphate | cytosol | 1.5.1.3 | WP_228942029.1 | -
Glycolaldehyde dehydrogenase | Glycolaldehyde + H2O + Nicotinamide adenine dinucleotide => Glycolate + 2 H+ + Nicotinamide adenine dinucleotide - reduced | cytosol | 1.2.1.21 | WP_228941295.1 or WP_228941949.1 | -
Glycine Cleavage System | Glycine + Nicotinamide adenine dinucleotide + 5,6,7,8-Tetrahydrofolate => CO2 + 5,10-Methylenetetrahydrofolate + Nicotinamide adenine dinucleotide - reduced + Ammonium | cytosol | 1.4.4.2, 1.8.1.4, 2.1.2.10 | WP_056864483.1 or WP_228942757.1 or WP_228943227.1 or (WP_056864483.1 and WP_228943227.1) | -
Methylenetetrahydrofolate dehydrogenase (NADP) | 5,10-Methylenetetrahydrofolate + Nicotinamide adenine dinucleotide phosphate <=> 5,10-Methenyltetrahydrofolate + Nicotinamide adenine dinucleotide phosphate - reduced | cytosol | 1.5.1.5 | WP_228941755.1 | -
Methenyltetrahydrofolate cyclohydrolase | H2O + 5,10-Methenyltetrahydrofolate <=> 10-Formyltetrahydrofolate + H+ | cytosol | 1.5.1.15, 3.5.4.9 | WP_228941755.1 | -
Tetrahydrofolate aminomethyltransferase | H2O + 5,10-Methenyltetrahydrofolate => 5-Formyltetrahydrofolate + H+ | cytosol | 2.1.2.10 | WP_228942059.1 | -
Aminomethyltransferase | 5-Formyltetrahydrofolate + H+ => H2O + 5,10-Methenyltetrahydrofolate | cytosol | 2.1.2.10 | WP_228942026.1 | -
5 formethyltetrahydrofolate cyclo ligase | 5-Formyltetrahydrofolate + ATP => ADP + 5,10-Methenyltetrahydrofolate + Phosphate | cytosol | 6.3.3.2 | WP_228941171.1 | -
Methylenetetrahydrofolate dehydrogenase  NAD | 5,10-Methylenetetrahydrofolate + Nicotinamide adenine dinucleotide => 5,10-Methenyltetrahydrofolate + Nicotinamide adenine dinucleotide - reduced | cytosol | 1.5.1.15 | WP_193666166.1 | -
5,10-methylenetetrahydrofolate reductase (NADH) | 2 H+ + 5,10-Methylenetetrahydrofolate + Nicotinamide adenine dinucleotide - reduced => 5-Methyltetrahydrofolate + Nicotinamide adenine dinucleotide | cytosol | 1.5.1.20 | WP_056904531.1 | -
5 10 methylenetetrahydrofolatereductase  NADPH | 2 H+ + 5,10-Methylenetetrahydrofolate + Nicotinamide adenine dinucleotide phosphate - reduced => 5-Methyltetrahydrofolate + Nicotinamide adenine dinucleotide phosphate | cytosol | 1.5.1.20 | WP_228942099.1 | -
2-amino-4-hydroxy-6-hydroxymethyldihydropteridine diphosphokinase | 2 Amino 4 hydroxy 6 hydroxymethyl 7 8 dihydropteridine + ATP => 2 Amino 4 hydroxy 6 hydroxymethyl 7 8 dihydropteridine diphosphate + AMP + H+ | cytosol | - | - | -
Dihydropteroate synthase | 2 Amino 4 hydroxy 6 hydroxymethyl 7 8 dihydropteridine diphosphate + 4-Aminobenzoate => Dihydropteroate + Diphosphate | cytosol | 2.5.1.15 | WP_193662121.1 or WP_228942672.1 | -

Genes: WP_228941143.1, WP_193662121.1, WP_228942672.1, WP_228942029.1, WP_228942026.1, WP_228941171.1, WP_228941295.1, WP_228941949.1, WP_056864483.1, WP_228942757.1, WP_228943227.1, WP_228941755.1, WP_193666166.1, WP_056904531.1, WP_228942099.1, WP_228942059.1

Subsystem: Folate Metabolism